# Histidine metabolism - Psychrobacter sp. G
KEGG pathway pso00340
Organism: Psychrobacter sp. G (Prokaryotes > Bacteria > other Gammaproteobacteria > Psychrobacter)
Derived from the reference map by orthology, which does not show that the pathway is active here.
Class: Metabolism > Amino acid metabolism

## Histidine biosynthesis, PRPP => histidine (module M00026, complete in this genome)
1) 5-Phospho-alpha-D-ribose 1-diphosphate <=> 1-(5-Phospho-D-ribosyl)-ATP. 1-(5-Phospho-D-ribosyl)-ATP + Diphosphate <=> ATP + 5-Phospho-alpha-D-ribose 1-diphosphate (R01071, EC 2.4.2.17). Catalysed by ATP phosphoribosyltransferase: hisG (PSYCG_11860); ATP phosphoribosyltransferase regulatory subunit: PSYCG_03520.
2) 1-(5-Phospho-D-ribosyl)-ATP => Phosphoribosyl-AMP. 1-(5-Phospho-D-ribosyl)-ATP + H2O <=> Phosphoribosyl-AMP + Diphosphate (R04035, EC 3.6.1.31). Catalysed by phosphoribosyl-AMP cyclohydrolase / phosphoribosyl-ATP pyrophosphohydrolase: PSYCG_12440.
3) Phosphoribosyl-AMP => 5-(5-Phospho-D-ribosylaminoformimino)-1-(5-phosphoribosyl)-imidazole-4-carboxamide. Phosphoribosyl-AMP + H2O <=> 5-(5-Phospho-D-ribosylaminoformimino)-1-(5-phosphoribosyl)-imidazole-4-carboxamide (R04037, EC 3.5.4.19). Catalysed by phosphoribosyl-AMP cyclohydrolase / phosphoribosyl-ATP pyrophosphohydrolase: PSYCG_12440.
4) 5-(5-Phospho-D-ribosylaminoformimino)-1-(5-phosphoribosyl)-imidazole-4-carboxamide <=> N-(5'-Phospho-D-1'-ribulosylformimino)-5-amino-1-(5''-phospho-D-ribosyl)-4-imidazolecarboxamide (R04640, EC 5.3.1.16). Catalysed by phosphoribosylformimino-5-aminoimidazole carboxamide ribotide isomerase: PSYCG_13125.
5) N-(5'-Phospho-D-1'-ribulosylformimino)-5-amino-1-(5''-phospho-D-ribosyl)-4-imidazolecarboxamide => D-erythro-1-(Imidazol-4-yl)glycerol 3-phosphate. N-(5'-Phospho-D-1'-ribulosylformimino)-5-amino-1-(5''-phospho-D-ribosyl)-4-imidazolecarboxamide + L-Glutamine <=> D-erythro-1-(Imidazol-4-yl)glycerol 3-phosphate + 1-(5'-Phosphoribosyl)-5-amino-4-imidazolecarboxamide + L-Glutamate (R04558, EC 4.3.2.10). Catalysed by imidazole glycerol-phosphate synthase subunit HisF: PSYCG_12865; imidazole glycerol-phosphate synthase subunit HisH: PSYCG_13215.
6) D-erythro-1-(Imidazol-4-yl)glycerol 3-phosphate => 3-(Imidazol-4-yl)-2-oxopropyl phosphate. D-erythro-1-(Imidazol-4-yl)glycerol 3-phosphate <=> 3-(Imidazol-4-yl)-2-oxopropyl phosphate + H2O (R03457, EC 4.2.1.19). Catalysed by imidazoleglycerol-phosphate dehydratase: PSYCG_13220.
7) 3-(Imidazol-4-yl)-2-oxopropyl phosphate <=> L-Histidinol phosphate. L-Histidinol phosphate + 2-Oxoglutarate <=> 3-(Imidazol-4-yl)-2-oxopropyl phosphate + L-Glutamate (R03243, EC 2.6.1.9). Catalysed by histidinol-phosphate aminotransferase: PSYCG_04205, PSYCG_06315, PSYCG_11850.
8) L-Histidinol phosphate => L-Histidinol. L-Histidinol phosphate + H2O <=> L-Histidinol + Orthophosphate (R03013, EC 3.1.3.15). Catalysed by histidinol-phosphatase: PSYCG_04675.
9) L-Histidinol => L-Histidinal. L-Histidinol + NAD+ <=> L-Histidinal + NADH + H+ (R03012, EC 1.1.1.23). Catalysed by histidinol dehydrogenase: PSYCG_11855.
10) L-Histidinal => L-Histidine. L-Histidinal + H2O + NAD+ <=> L-Histidine + NADH + H+ (R01163, EC 1.1.1.23). Catalysed by histidinol dehydrogenase: PSYCG_11855.

## Histidine degradation, histidine => N-formiminoglutamate => glutamate (module M00045, complete in this genome)
1) L-Histidine => Urocanate. L-Histidine <=> Urocanate + Ammonia (R01168, EC 4.3.1.3). Catalysed by histidine ammonia-lyase: PSYCG_10510.
2) Urocanate => 4-Imidazolone-5-propanoate. 4-Imidazolone-5-propanoate <=> Urocanate + H2O (R02914, EC 4.2.1.49). Catalysed by urocanate hydratase: PSYCG_10500.
3) 4-Imidazolone-5-propanoate => N-Formimino-L-glutamate. 4-Imidazolone-5-propanoate + H2O <=> N-Formimino-L-glutamate (R02288, EC 3.5.2.7). Catalysed by imidazolonepropionase: PSYCG_10520.
4) N-Formimino-L-glutamate => N-Formyl-L-glutamate. Reaction R02286. No gene is listed for this step.
5) N-Formyl-L-glutamate => L-Glutamate. Reaction R00525. No gene is listed for this step.
Alternative to steps 4-5: N-Formimino-L-glutamate => L-Glutamate. N-Formimino-L-glutamate + H2O <=> L-Glutamate + Formamide (R02285, EC 3.5.3.8). Catalysed by formiminoglutamase: PSYCG_10515.

## Further reactions
L-Glutamate + L-Cysteine => gamma-L-Glutamyl-L-cysteine. ATP + L-Glutamate + L-Cysteine <=> ADP + Orthophosphate + gamma-L-Glutamyl-L-cysteine (R00894, EC 6.3.2.2). Catalysed by glutamate---cysteine ligase: PSYCG_00400.
Imidazole-4-acetaldehyde => Imidazole-4-acetate. Imidazole-4-acetaldehyde + NAD+ + H2O <=> Imidazole-4-acetate + NADH + H+ (R04065, EC 1.2.1.3). Catalysed by aldehyde dehydrogenase (NAD+): PSYCG_05320.
N-Methylhistamine => Methylimidazole acetaldehyde. N-Methylhistamine + H2O + Oxygen <=> Methylimidazole acetaldehyde + Ammonia + Hydrogen peroxide (R04674, EC 1.4.3.4). Catalysed by monoamine oxidase: PSYCG_05920, PSYCG_09475.

## Modules complete in this genome
Histidine biosynthesis, PRPP => histidine (M00026)
Histidine degradation, histidine => N-formiminoglutamate => glutamate (M00045)
